AGORA2 Blautia torques ERR2230104: Exchange/demand reaction
Organism: Blautia torques ERR2230104
145 reactions and 118 genes.

1. Demand for ATP, Cytosolic
   ATP + H2O => ADP + H+ + phosphate  (cytosol)
   MetaNetX MNXR892

2. DNA replication
   => DNA replication  (cytosol)
   Genes: unknown gene and ERR2230104.contigs.RAST.CDS.563 and ERR2230104.contigs.RAST.CDS.476 and ERR2230104.contigs.RAST.CDS.1903 and (ERR2230104.contigs.RAST.CDS.1955 or ERR2230104.contigs.RAST.CDS.210) and (ERR2230104.contigs.RAST.CDS.359 or ERR2230104.contigs.RAST.CDS.612 or ERR2230104.contigs.RAST.CDS.1221) and (ERR2230104.contigs.RAST.CDS.483 or ERR2230104.contigs.RAST.CDS.909 or ERR2230104.contigs.RAST.CDS.2439) and unknown gene and ERR2230104.contigs.RAST.CDS.459 and ERR2230104.contigs.RAST.CDS.1517 and ERR2230104.contigs.RAST.CDS.2242 and ERR2230104.contigs.RAST.CDS.562 and ERR2230104.contigs.RAST.CDS.2521 and ERR2230104.contigs.RAST.CDS.2331 and unknown gene and (ERR2230104.contigs.RAST.CDS.640 or ERR2230104.contigs.RAST.CDS.979 or ERR2230104.contigs.RAST.CDS.804 or ERR2230104.contigs.RAST.CDS.641 or ERR2230104.contigs.RAST.CDS.239) and ERR2230104.contigs.RAST.CDS.460 and (ERR2230104.contigs.RAST.CDS.846 or ERR2230104.contigs.RAST.CDS.2644 or ERR2230104.contigs.RAST.CDS.907) and (ERR2230104.contigs.RAST.CDS.2096 or ERR2230104.contigs.RAST.CDS.1869 or ERR2230104.contigs.RAST.CDS.467 or ERR2230104.contigs.RAST.CDS.1426 or ERR2230104.contigs.RAST.CDS.741 or ERR2230104.contigs.RAST.CDS.969) and ERR2230104.contigs.RAST.CDS.1787 and (ERR2230104.contigs.RAST.CDS.1954 or ERR2230104.contigs.RAST.CDS.566) and ERR2230104.contigs.RAST.CDS.1067 and unknown gene

3. Protein biosynthesis
   => Protein biosynthesis  (cytosol)
   Genes: ERR2230104.contigs.RAST.CDS.126 and ERR2230104.contigs.RAST.CDS.650 and ERR2230104.contigs.RAST.CDS.231 and ERR2230104.contigs.RAST.CDS.1515 and ERR2230104.contigs.RAST.CDS.2180 and ERR2230104.contigs.RAST.CDS.2287 and ERR2230104.contigs.RAST.CDS.2451 and ERR2230104.contigs.RAST.CDS.252 and ERR2230104.contigs.RAST.CDS.185 and ERR2230104.contigs.RAST.CDS.613 and ERR2230104.contigs.RAST.CDS.2172 and ERR2230104.contigs.RAST.CDS.2179 and unknown gene and ERR2230104.contigs.RAST.CDS.2007 and unknown genes and ERR2230104.contigs.RAST.CDS.2174 and ERR2230104.contigs.RAST.CDS.401 and ERR2230104.contigs.RAST.CDS.2171 and ERR2230104.contigs.RAST.CDS.2185 and ERR2230104.contigs.RAST.CDS.2163 and ERR2230104.contigs.RAST.CDS.673 and ERR2230104.contigs.RAST.CDS.38 and ERR2230104.contigs.RAST.CDS.421 and ERR2230104.contigs.RAST.CDS.232 and ERR2230104.contigs.RAST.CDS.2104 and ERR2230104.contigs.RAST.CDS.2176 and ERR2230104.contigs.RAST.CDS.2162 and ERR2230104.contigs.RAST.CDS.1733 and ERR2230104.contigs.RAST.CDS.869 and ERR2230104.contigs.RAST.CDS.560 and ERR2230104.contigs.RAST.CDS.548 and ERR2230104.contigs.RAST.CDS.1898 and ERR2230104.contigs.RAST.CDS.405 and ERR2230104.contigs.RAST.CDS.2165 and ERR2230104.contigs.RAST.CDS.337 and ERR2230104.contigs.RAST.CDS.796 and ERR2230104.contigs.RAST.CDS.1965 and ERR2230104.contigs.RAST.CDS.2105 and ERR2230104.contigs.RAST.CDS.2175 and ERR2230104.contigs.RAST.CDS.2170 and ERR2230104.contigs.RAST.CDS.2182 and ERR2230104.contigs.RAST.CDS.123 and ERR2230104.contigs.RAST.CDS.127 and ERR2230104.contigs.RAST.CDS.1534 and ERR2230104.contigs.RAST.CDS.1350 and ERR2230104.contigs.RAST.CDS.2288 and ERR2230104.contigs.RAST.CDS.2184 and ERR2230104.contigs.RAST.CDS.847 and ERR2230104.contigs.RAST.CDS.2186 and ERR2230104.contigs.RAST.CDS.2159 and ERR2230104.contigs.RAST.CDS.1734 and ERR2230104.contigs.RAST.CDS.2187 and ERR2230104.contigs.RAST.CDS.2188 and ERR2230104.contigs.RAST.CDS.2183 and ERR2230104.contigs.RAST.CDS.2178 and ERR2230104.contigs.RAST.CDS.2216 and ERR2230104.contigs.RAST.CDS.1793 and ERR2230104.contigs.RAST.CDS.1950 and ERR2230104.contigs.RAST.CDS.2177 and ERR2230104.contigs.RAST.CDS.2009 and ERR2230104.contigs.RAST.CDS.611 and unknown gene and ERR2230104.contigs.RAST.CDS.672 and ERR2230104.contigs.RAST.CDS.2161 and unknown gene and ERR2230104.contigs.RAST.CDS.2189 and ERR2230104.contigs.RAST.CDS.795 and ERR2230104.contigs.RAST.CDS.2190 and ERR2230104.contigs.RAST.CDS.2173 and ERR2230104.contigs.RAST.CDS.1355 and unknown gene and ERR2230104.contigs.RAST.CDS.2642 and ERR2230104.contigs.RAST.CDS.2181 and ERR2230104.contigs.RAST.CDS.1781 and ERR2230104.contigs.RAST.CDS.409 and ERR2230104.contigs.RAST.CDS.2385

4. RNA transcription
   => RNA transcription  (cytosol)
   Genes: ERR2230104.contigs.RAST.CDS.1902 and unknown gene and ERR2230104.contigs.RAST.CDS.559 and ERR2230104.contigs.RAST.CDS.2101 and ERR2230104.contigs.RAST.CDS.1784 and ERR2230104.contigs.RAST.CDS.1352 and ERR2230104.contigs.RAST.CDS.2102 and unknown genes and ERR2230104.contigs.RAST.CDS.1879 and ERR2230104.contigs.RAST.CDS.1957 and ERR2230104.contigs.RAST.CDS.2160 and (ERR2230104.contigs.RAST.CDS.805 or ERR2230104.contigs.RAST.CDS.880)

Boundary reactions, cytosol, leaves the system: 2-(Hydroxymethyl)phenol; 4-Hydroxy-benzyl alcohol; 5-deoxyribose; 5-Methylthio-D-ribose; Hydroquinone.

Boundary reactions, cytosol, both ways: 4,5-dihydroxy-2,3-pentanedione; Produced biomass; Peptidoglycan polymer (n-1 subunits).

Boundary reactions, extracellular space, both ways: meso-2,6-Diaminoheptanedioate; 4-Aminobenzoate; protein-linked serine or threonine residue (O-glycosylation site); T antigen (core 1); Tn antigen; Acetate; Acetaldehyde; N-acetyl-D-galactosamine; N-acetyl-D-glucosamine; N-acetylneuraminate; Adenine; Adenosylcobalamin; L-alanine; L-alanyl-L-aspartate; L-alanyl-L-glutamine; L-alanyl-L-glutamate; L-alanylglycine; L-alanyl-L-histidine; L-alanyl-L-leucine; L-alanyl-L-threonine; L-arabinose; Arbutin; L-arginine; L-asparagine; L-aspartate; Biotin; calcium(2+); Cadmium; L-cysteinylglycine; Chloride; Carbon dioxide; Co2+; Core 2; Core 3; Core 4; Core 5; Core 6; Core 7; Core 8; chromate; Cu2+; L-cysteine; Dextrin; 2-deoxy-D-ribose; disialyl-T antigen; Ethanol; F1alpha; Fe2+; Fe3+; Folate; Formate; D-Fructose; Fumarate; D-Galactose; galactitol; D-Glucosamine; D-glucose; L-glutamine; L-glutamate; Glycine; Glycyl-L-asparagine; Glycyl-L-aspartate; glycine betaine; Glycerol; Gly-Cys; Glycyl-L-glutamine; Glycyl-L-glutamate; Glycylleucine; Glycyl-L-methionine; Glycylphenylalanine; Glycylproline; Glycyl-L-tyrosine; GlcNAc-alpha-1,4-Core 1; GlcNAc-alpha-1,4-Core 2; Guanine; proton; Hydrogen; Water; Hg2+; L-histidine; L-isoleucine; potassium; D-lactate; L-lactate; Lactose; L-leucine; L-lysine; Maltose; Maltohexaose; maltotriose; D-Mannose; mannotriose (beta-1,4); L-methionine; L-methionyl-L-alanine; magnesium; Mn2+; D-Mannitol; Menaquinone 7; Menaquinone 8; Sodium; Nicotinate; Ammonium; O2; Lead; L-phenylalanine; Protoheme; hydrogenphosphate; (R)-Pantothenate; L-proline; Putrescine; Pyridoxamine; Pyridoxine; D-ribose; Riboflavin; sialyl-T antigen; sialyl-Tn antigen; Salicin; D-glucitol; L-serine; sulfate; Spermidine; Succinate; Sucrose; Thiamin; L-threonine; Trehalose; L-tryptophan; L-tyrosine; uracil; L-valine; Xanthine; aldehydo-D-xylose; Zinc.

Genes: ERR2230104.contigs.RAST.CDS.563, ERR2230104.contigs.RAST.CDS.476, ERR2230104.contigs.RAST.CDS.1903, ERR2230104.contigs.RAST.CDS.1955, ERR2230104.contigs.RAST.CDS.210, ERR2230104.contigs.RAST.CDS.359, ERR2230104.contigs.RAST.CDS.612, ERR2230104.contigs.RAST.CDS.1221, ERR2230104.contigs.RAST.CDS.483, ERR2230104.contigs.RAST.CDS.909, ERR2230104.contigs.RAST.CDS.2439, ERR2230104.contigs.RAST.CDS.459, ERR2230104.contigs.RAST.CDS.1517, ERR2230104.contigs.RAST.CDS.2242, ERR2230104.contigs.RAST.CDS.562, ERR2230104.contigs.RAST.CDS.2521, ERR2230104.contigs.RAST.CDS.2331, ERR2230104.contigs.RAST.CDS.640, ERR2230104.contigs.RAST.CDS.979, ERR2230104.contigs.RAST.CDS.804, ERR2230104.contigs.RAST.CDS.641, ERR2230104.contigs.RAST.CDS.239, ERR2230104.contigs.RAST.CDS.460, ERR2230104.contigs.RAST.CDS.846, ERR2230104.contigs.RAST.CDS.2644, ERR2230104.contigs.RAST.CDS.907, ERR2230104.contigs.RAST.CDS.2096, ERR2230104.contigs.RAST.CDS.1869, ERR2230104.contigs.RAST.CDS.467, ERR2230104.contigs.RAST.CDS.1426, ERR2230104.contigs.RAST.CDS.741, ERR2230104.contigs.RAST.CDS.969, ERR2230104.contigs.RAST.CDS.1787, ERR2230104.contigs.RAST.CDS.1954, ERR2230104.contigs.RAST.CDS.566, ERR2230104.contigs.RAST.CDS.1067, ERR2230104.contigs.RAST.CDS.126, ERR2230104.contigs.RAST.CDS.650, ERR2230104.contigs.RAST.CDS.231, ERR2230104.contigs.RAST.CDS.1515, ERR2230104.contigs.RAST.CDS.2180, ERR2230104.contigs.RAST.CDS.2287, ERR2230104.contigs.RAST.CDS.2451, ERR2230104.contigs.RAST.CDS.252, ERR2230104.contigs.RAST.CDS.185, ERR2230104.contigs.RAST.CDS.613, ERR2230104.contigs.RAST.CDS.2172, ERR2230104.contigs.RAST.CDS.2179, ERR2230104.contigs.RAST.CDS.2007, ERR2230104.contigs.RAST.CDS.2174, ERR2230104.contigs.RAST.CDS.401, ERR2230104.contigs.RAST.CDS.2171, ERR2230104.contigs.RAST.CDS.2185, ERR2230104.contigs.RAST.CDS.2163, ERR2230104.contigs.RAST.CDS.673, ERR2230104.contigs.RAST.CDS.38, ERR2230104.contigs.RAST.CDS.421, ERR2230104.contigs.RAST.CDS.232, ERR2230104.contigs.RAST.CDS.2104, ERR2230104.contigs.RAST.CDS.2176, ERR2230104.contigs.RAST.CDS.2162, ERR2230104.contigs.RAST.CDS.1733, ERR2230104.contigs.RAST.CDS.869, ERR2230104.contigs.RAST.CDS.560, ERR2230104.contigs.RAST.CDS.548, ERR2230104.contigs.RAST.CDS.1898, ERR2230104.contigs.RAST.CDS.405, ERR2230104.contigs.RAST.CDS.2165, ERR2230104.contigs.RAST.CDS.337, ERR2230104.contigs.RAST.CDS.796, ERR2230104.contigs.RAST.CDS.1965, ERR2230104.contigs.RAST.CDS.2105, ERR2230104.contigs.RAST.CDS.2175, ERR2230104.contigs.RAST.CDS.2170, ERR2230104.contigs.RAST.CDS.2182, ERR2230104.contigs.RAST.CDS.123, ERR2230104.contigs.RAST.CDS.127, ERR2230104.contigs.RAST.CDS.1534, ERR2230104.contigs.RAST.CDS.1350, ERR2230104.contigs.RAST.CDS.2288, ERR2230104.contigs.RAST.CDS.2184, ERR2230104.contigs.RAST.CDS.847, ERR2230104.contigs.RAST.CDS.2186, ERR2230104.contigs.RAST.CDS.2159, ERR2230104.contigs.RAST.CDS.1734, ERR2230104.contigs.RAST.CDS.2187, ERR2230104.contigs.RAST.CDS.2188, ERR2230104.contigs.RAST.CDS.2183, ERR2230104.contigs.RAST.CDS.2178, ERR2230104.contigs.RAST.CDS.2216, ERR2230104.contigs.RAST.CDS.1793, ERR2230104.contigs.RAST.CDS.1950, ERR2230104.contigs.RAST.CDS.2177, ERR2230104.contigs.RAST.CDS.2009, ERR2230104.contigs.RAST.CDS.611, ERR2230104.contigs.RAST.CDS.672, ERR2230104.contigs.RAST.CDS.2161, ERR2230104.contigs.RAST.CDS.2189, ERR2230104.contigs.RAST.CDS.795, ERR2230104.contigs.RAST.CDS.2190, ERR2230104.contigs.RAST.CDS.2173, ERR2230104.contigs.RAST.CDS.1355, ERR2230104.contigs.RAST.CDS.2642, ERR2230104.contigs.RAST.CDS.2181, ERR2230104.contigs.RAST.CDS.1781, ERR2230104.contigs.RAST.CDS.409, ERR2230104.contigs.RAST.CDS.2385, ERR2230104.contigs.RAST.CDS.1902, ERR2230104.contigs.RAST.CDS.559, ERR2230104.contigs.RAST.CDS.2101, ERR2230104.contigs.RAST.CDS.1784, ERR2230104.contigs.RAST.CDS.1352, ERR2230104.contigs.RAST.CDS.2102, ERR2230104.contigs.RAST.CDS.1879, ERR2230104.contigs.RAST.CDS.1957, ERR2230104.contigs.RAST.CDS.2160, ERR2230104.contigs.RAST.CDS.805, ERR2230104.contigs.RAST.CDS.880